Glycerophospholipid Metabolism in Escherichia coli str. K-12 substr. MG1655 (part 2 of 2)
Subsystem of iJO1366 (lolmomarchal/BMI_206_project), a genome-scale metabolic model of Escherichia coli str. K-12 substr. MG1655. It holds 246 reactions and 24 genes.

reaction | equation | compartment | EC | gene rule | PMID
2-acyl-glycerophospho-glycerol acyltransferase (n-C14:1) | 2-Acyl-sn-glycero-3-phosphoglycerol (n-C14:1) + ATP(4-) + myristoleate -> adenosine 5'-monophosphate(2-) + Phosphatidylglycerol (ditetradec-7-enoyl, n-C14:1) + diphosphate(3-) | cytoplasm | 2.3.1.40 | aas | -
2-acyl-glycerophospho-ethanolamine acyltransferase (n-C14:0) | PE(0:0/14:0) + ATP(4-) + tetradecanoate -> adenosine 5'-monophosphate(2-) + Phosphatidylethanolamine (ditetradecanoyl, n-C14:0) + diphosphate(3-) | cytoplasm | 2.3.1.40 | aas | -
2-acyl-glycerophospho-glycerol acyltransferase (n-C14:0) | 2-Acyl-sn-glycero-3-phosphoglycerol (n-C14:0) + ATP(4-) + tetradecanoate -> adenosine 5'-monophosphate(2-) + Phosphatidylglycerol (ditetradecanoyl, n-C14:0) + diphosphate(3-) | cytoplasm | 2.3.1.40 | aas | -
Phosphatidate phosphatase (n-C14:0) | H2O + 1,2-dimyrsitoylphosphatidate(2-) -> 1,2 ditetradecanoylglycerol + phosphate | cytoplasm | 3.1.3.4 | pgpB | -
diacylglycerol kinase (n-C14:0) | 1,2 ditetradecanoylglycerol + ATP(4-) -> ADP(3-) + hydron + 1,2-dimyrsitoylphosphatidate(2-) | cytoplasm | 2.7.1.107 | dgkA | -
Phosphatidylserine syntase (n-C14:0) | CDP-1,2-ditetradecanoylglycerol + L-serine -> cytidine 5'-monophosphate(2-) + hydron + Phosphatidylserine (ditetradecanoyl, n-C14:0) | cytoplasm | 2.7.8.8 | pssA | -
Phosphatidylserine syntase (n-C12:0) | CDP-1,2-didodecanoylglycerol + L-serine -> cytidine 5'-monophosphate(2-) + hydron + Phosphatidylserine (didodecanoyl, n-C12:0) | cytoplasm | 2.7.8.8 | pssA | -
Glycerophosphodiester phosphodiesterase (Glycerophosphocholine) | choline alfoscerate + H2O -> choline + sn-glycerol 3-phosphate(2-) + hydron | periplasm | 3.1.4.46 | glpQ | -
Glycerophosphodiester phosphodiesterase (Glycerophosphoserine) | sn-glycero-3-phosphoserine(1-) + H2O -> sn-glycerol 3-phosphate(2-) + hydron + L-serine | cytoplasm | 3.1.4.46 | ugpQ | -
Glycerophosphodiester phosphodiesterase (Glycerophosphoserine) | sn-glycero-3-phosphoserine(1-) + H2O -> sn-glycerol 3-phosphate(2-) + hydron + L-serine | periplasm | 3.1.4.46 | glpQ | -
Glycerophosphodiester phosphodiesterase (Glycerophosphoinositol) | 1-(sn-glycero-3-O-phosphonato)-1D-myo-inositol + H2O -> sn-glycerol 3-phosphate(2-) + hydron + myo-inositol | cytoplasm | 3.1.4.46 | ugpQ | -
Glycerophosphodiester phosphodiesterase (Glycerophosphoinositol) | 1-(sn-glycero-3-O-phosphonato)-1D-myo-inositol + H2O -> sn-glycerol 3-phosphate(2-) + hydron + myo-inositol | periplasm | 3.1.4.46 | glpQ | -
Lysophospholipase L2 (2-acylglycerophosphotidate, n-C12:0) | 2-dodecanoyl-sn-glycerol 3-phosphate + H2O -> dodecanoate + sn-glycerol 3-phosphate(2-) + 2 hydron | cytoplasm | 3.1.1.5 | pldB | -
Lysophospholipase L2 (2-acylglycerophosphotidate, n-C14:0) | 2-tetradecanoyl-sn-glycerol 3-phosphate + H2O -> sn-glycerol 3-phosphate(2-) + 2 hydron + tetradecanoate | cytoplasm | 3.1.1.5 | pldB | -
Lysophospholipase L2 (2-acylglycerophosphotidate, n-C14:1) | 2-tetradec-7-enoyl-sn-glycerol 3-phosphate + H2O -> sn-glycerol 3-phosphate(2-) + 2 hydron + myristoleate | cytoplasm | 3.1.1.5 | pldB | -
Lysophospholipase L2 (2-acylglycerophosphotidate, n-C16:0) | 2-hexadecanoyl-sn-glycerol 3-phosphate + H2O -> sn-glycerol 3-phosphate(2-) + 2 hydron + hexadecanoate | cytoplasm | 3.1.1.5 | pldB | -
Lysophospholipase L2 (2-acylglycerophosphotidate, n-C16:1) | 2-hexadec-9-enoyl-sn-glycerol 3-phosphate + H2O -> sn-glycerol 3-phosphate(2-) + 2 hydron + palmitoleate | cytoplasm | 3.1.1.5 | pldB | -
Lysophospholipase L2 (2-acylglycerophosphotidate, n-C18:0) | 2-octadecanoyl-sn-glycerol 3-phosphate + H2O -> sn-glycerol 3-phosphate(2-) + 2 hydron + octadecanoate | cytoplasm | 3.1.1.5 | pldB | -
Lysophospholipase L2 (2-acylglycerophosphotidate, n-C18:1) | 2-octadec-11-enoyl-sn-glycerol 3-phosphate + H2O -> sn-glycerol 3-phosphate(2-) + 2 hydron + oleate | cytoplasm | 3.1.1.5 | pldB | -
Lysophospholipase L2 (2-acylglycerophosphoethanolamine, n-C12:0) | 2-Acyl-sn-glycero-3-phosphoethanolamine (n-C12:0) + H2O -> dodecanoate + glycerophosphatidylethanolamine + hydron | cytoplasm | 3.1.1.5 | pldB | -
Lysophospholipase L2 (2-acylglycerophosphoethanolamine, n-C14:0) | PE(0:0/14:0) + H2O -> glycerophosphatidylethanolamine + hydron + tetradecanoate | cytoplasm | 3.1.1.5 | pldB | -
Lysophospholipase L2 (2-acylglycerophosphoethanolamine, n-C14:1) | 2-Acyl-sn-glycero-3-phosphoethanolamine (n-C14:1) + H2O -> glycerophosphatidylethanolamine + hydron + myristoleate | cytoplasm | 3.1.1.5 | pldB | -
Lysophospholipase L2 (2-acylglycerophosphoethanolamine, n-C16:0) | 2-hexadecanoyl-sn-glycero-3-phosphoethanolamine zwitterion + H2O -> glycerophosphatidylethanolamine + hydron + hexadecanoate | cytoplasm | 3.1.1.5 | pldB | -
Lysophospholipase L2 (2-acylglycerophosphoethanolamine, n-C16:1) | 2-Acyl-sn-glycero-3-phosphoethanolamine (n-C16:1) + H2O -> glycerophosphatidylethanolamine + hydron + palmitoleate | cytoplasm | 3.1.1.5 | pldB | -
Lysophospholipase L2 (2-acylglycerophosphoethanolamine, n-C18:0) | 2-octadecanoyl-sn-glycero-3-phosphoethanolamine + H2O -> glycerophosphatidylethanolamine + hydron + octadecanoate | cytoplasm | 3.1.1.5 | pldB | -
Lysophospholipase L2 (2-acylglycerophosphoethanolamine, n-C18:1) | 2-Acyl-sn-glycero-3-phosphoethanolamine (n-C18:1) + H2O -> glycerophosphatidylethanolamine + hydron + oleate | cytoplasm | 3.1.1.5 | pldB | -
Lysophospholipase L2 (2-acylglycerophosphoglycerol, n-C12:0) | 2-Acyl-sn-glycero-3-phosphoglycerol (n-C12:0) + H2O -> dodecanoate + sn-glycero-3-phosphoglycerol(1-) + hydron | cytoplasm | 3.1.1.5 | pldB | -
Lysophospholipase L2 (2-acylglycerophosphoglycerol, n-C14:0) | 2-Acyl-sn-glycero-3-phosphoglycerol (n-C14:0) + H2O -> sn-glycero-3-phosphoglycerol(1-) + hydron + tetradecanoate | cytoplasm | 3.1.1.5 | pldB | -
Lysophospholipase L2 (2-acylglycerophosphoglycerol, n-C14:1) | 2-Acyl-sn-glycero-3-phosphoglycerol (n-C14:1) + H2O -> sn-glycero-3-phosphoglycerol(1-) + hydron + myristoleate | cytoplasm | 3.1.1.5 | pldB | -
Lysophospholipase L2 (2-acylglycerophosphoglycerol, n-C16:0) | 2-Acyl-sn-glycero-3-phosphoglycerol (n-C16:0) + H2O -> sn-glycero-3-phosphoglycerol(1-) + hydron + hexadecanoate | cytoplasm | 3.1.1.5 | pldB | -
Lysophospholipase L2 (2-acylglycerophosphoglycerol, n-C16:1) | 2-Acyl-sn-glycero-3-phosphoglycerol (n-C16:1) + H2O -> sn-glycero-3-phosphoglycerol(1-) + hydron + palmitoleate | cytoplasm | 3.1.1.5 | pldB | -
Lysophospholipase L2 (2-acylglycerophosphoglycerol, n-C18:0) | 2-Acyl-sn-glycero-3-phosphoglycerol (n-C18:0) + H2O -> sn-glycero-3-phosphoglycerol(1-) + hydron + octadecanoate | cytoplasm | 3.1.1.5 | pldB | -
Lysophospholipase L2 (2-acylglycerophosphoglycerol, n-C18:1) | 2-Acyl-sn-glycero-3-phosphoglycerol (n-C18:1) + H2O -> sn-glycero-3-phosphoglycerol(1-) + hydron + oleate | cytoplasm | 3.1.1.5 | pldB | -
phosphatidylglycerol phosphate phosphatase (periplasm, n-C14:0) | H2O + Phosphatidylglycerophosphate (didodecanoyl, n-C12:0) -> Phosphatidylglycerol (didodecanoyl, n-C12:0) + phosphate | periplasm | 3.1.3.27 | pgpA or pgpB | -
cardiolipin synthase (periplasmic, n-C12:0) | 2 Phosphatidylglycerol (didodecanoyl, n-C12:0) <-> Cardiolipin (tetradodecanoyl, n-C12:0) + glycerol | periplasm | - | clsB or clsA | -
cardiolipin hydrolase (periplasm, n-C12:0) | Cardiolipin (tetradodecanoyl, n-C12:0) + H2O -> hydron + 1,2-didodecanoyl-sn-glycerol 3-phosphate + Phosphatidylglycerol (didodecanoyl, n-C12:0) | periplasm | - | - | -
Phosphatidate phosphatase (periplasmic, n-C12:0) | H2O + 1,2-didodecanoyl-sn-glycerol 3-phosphate -> 1,2-dilauroyl-sn-glycerol + phosphate | periplasm | 3.1.3.4 | pgpB | -
Phospholipase A1 (phosphatidate, n-C12:0) (periplasm) | H2O + 1,2-didodecanoyl-sn-glycerol 3-phosphate -> 2-dodecanoyl-sn-glycerol 3-phosphate + dodecanoate | periplasm | 3.1.1.32 | pldA | -
Phospholipase A2 (phosphatidate, n-C12:0) (periplasm) | H2O + 1,2-didodecanoyl-sn-glycerol 3-phosphate -> 1-lauroyl-sn-glycerol 3-phosphate(2-) + dodecanoate + hydron | periplasm | 3.1.1.4 | pldA | -
Lysophospholipase L1 (2-acylglycerophosphotidate, n-C12:0) (periplasm) | 1-lauroyl-sn-glycerol 3-phosphate(2-) + H2O -> dodecanoate + sn-glycerol 3-phosphate(2-) + hydron | periplasm | 3.1.1.5 | tesA | -
Phospholipase A1 (phosphatidylglycerol, n-C12:0) (periplasm) | H2O + Phosphatidylglycerol (didodecanoyl, n-C12:0) -> 2-Acyl-sn-glycero-3-phosphoglycerol (n-C12:0) + dodecanoate + hydron | periplasm | 3.1.1.32 | pldA | -
Phospholipase A2 (phosphatidylglycerol, n-C12:0) (periplasm) | H2O + Phosphatidylglycerol (didodecanoyl, n-C12:0) -> 1-Acyl-sn-glycero-3-phosphoglycerol (n-C12:0) + dodecanoate + hydron | periplasm | 3.1.1.4 | pldA | -
Lysophospholipase L1 (2-acylglycerophosphoglycerol, n-C12:0) (periplasm) | 1-Acyl-sn-glycero-3-phosphoglycerol (n-C12:0) + H2O -> dodecanoate + sn-glycero-3-phosphoglycerol(1-) + hydron | periplasm | 3.1.1.5 | tesA | -
Glycerophosphodiester phosphodiesterase (Glycerophosphoglycerol) | sn-glycero-3-phosphoglycerol(1-) + H2O -> glycerol + sn-glycerol 3-phosphate(2-) + hydron | periplasm | 3.1.4.46 | glpQ | -
cardiolipin synthase (periplasmic, n-C14:0) | 2 Phosphatidylglycerol (ditetradecanoyl, n-C14:0) <-> Cardiolipin (tetratetradecanoyl, n-C14:0) + glycerol | periplasm | - | clsA or clsB | -
cardiolipin hydrolase (periplasm, n-C14:0) | Cardiolipin (tetratetradecanoyl, n-C14:0) + H2O -> hydron + 1,2-dimyrsitoylphosphatidate(2-) + Phosphatidylglycerol (ditetradecanoyl, n-C14:0) | periplasm | - | - | -
Phospholipase A1 (phosphatidylglycerol, n-C14:0) (periplasm) | H2O + Phosphatidylglycerol (ditetradecanoyl, n-C14:0) -> 2-Acyl-sn-glycero-3-phosphoglycerol (n-C14:0) + hydron + tetradecanoate | periplasm | 3.1.1.32 | pldA | -
Phospholipase A2 (phosphatidylglycerol, n-C14:0) (periplasm) | H2O + Phosphatidylglycerol (ditetradecanoyl, n-C14:0) -> 1-tetradecanoyl-sn-glycero-3-phospho-(1'-sn-glycerol)(1-) + hydron + tetradecanoate | periplasm | 3.1.1.4 | pldA | -
Lysophospholipase L1 (2-acylglycerophosphoglycerol, n-C14:0) (periplasm) | 1-tetradecanoyl-sn-glycero-3-phospho-(1'-sn-glycerol)(1-) + H2O -> sn-glycero-3-phosphoglycerol(1-) + hydron + tetradecanoate | periplasm | 3.1.1.5 | tesA | -
Phosphatidate phosphatase (periplasmic, n-C14:0) | H2O + 1,2-dimyrsitoylphosphatidate(2-) -> 1,2 ditetradecanoylglycerol + phosphate | periplasm | 3.1.3.4 | pgpB | -
Phospholipase A1 (phosphatidate, n-C14:0) (periplasm) | H2O + 1,2-dimyrsitoylphosphatidate(2-) -> 2-tetradecanoyl-sn-glycerol 3-phosphate + tetradecanoate | periplasm | 3.1.1.32 | pldA | -
Phospholipase A2 (phosphatidate, n-C14:0) (periplasm) | H2O + 1,2-dimyrsitoylphosphatidate(2-) -> 1-tetradecanoyl-sn-glycerol 3-phosphate + hydron + tetradecanoate | periplasm | 3.1.1.4 | pldA | -
Lysophospholipase L1 (2-acylglycerophosphotidate, n-C14:0) (periplasm) | 1-tetradecanoyl-sn-glycerol 3-phosphate + H2O -> sn-glycerol 3-phosphate(2-) + hydron + tetradecanoate | periplasm | 3.1.1.5 | tesA | -
cardiolipin synthase (periplasmic, n-C14:1) | 2 Phosphatidylglycerol (ditetradec-7-enoyl, n-C14:1) <-> Cardiolipin (tetratetradec-7-enoyl, n-C14:1) + glycerol | periplasm | - | clsB or clsA | -
cardiolipin hydrolase (periplasm, n-C14:1) | Cardiolipin (tetratetradec-7-enoyl, n-C14:1) + H2O -> hydron + 1,2-ditetradec-7-enoyl-sn-glycerol 3-phosphate + Phosphatidylglycerol (ditetradec-7-enoyl, n-C14:1) | periplasm | - | - | -
Phosphatidate phosphatase (periplasmic, n-C14:1) | H2O + 1,2-ditetradec-7-enoyl-sn-glycerol 3-phosphate -> 1,2-di-(7Z-tetradecenoyl)-sn-glycerol + phosphate | periplasm | 3.1.3.4 | pgpB | -
Phospholipase A1 (phosphatidate, n-C14:1) (periplasm) | H2O + 1,2-ditetradec-7-enoyl-sn-glycerol 3-phosphate -> 2-tetradec-7-enoyl-sn-glycerol 3-phosphate + myristoleate | periplasm | 3.1.1.32 | pldA | -
Phospholipase A2 (phosphatidate, n-C14:1) (periplasm) | H2O + 1,2-ditetradec-7-enoyl-sn-glycerol 3-phosphate -> 1-tetradec-7-enoyl-sn-glycerol 3-phosphate + hydron + myristoleate | periplasm | 3.1.1.4 | pldA | -
Lysophospholipase L1 (2-acylglycerophosphotidate, n-C14:1) (periplasm) | 1-tetradec-7-enoyl-sn-glycerol 3-phosphate + H2O -> sn-glycerol 3-phosphate(2-) + hydron + myristoleate | periplasm | 3.1.1.5 | tesA | -
Phospholipase A1 (phosphatidylglycerol, n-C14:1) (periplasm) | H2O + Phosphatidylglycerol (ditetradec-7-enoyl, n-C14:1) -> 2-Acyl-sn-glycero-3-phosphoglycerol (n-C14:1) + hydron + myristoleate | periplasm | 3.1.1.32 | pldA | -
Phospholipase A2 (phosphatidylglycerol, n-C14:1) (periplasm) | H2O + Phosphatidylglycerol (ditetradec-7-enoyl, n-C14:1) -> 1-Acyl-sn-glycero-3-phosphoglycerol (n-C14:1) + hydron + myristoleate | periplasm | 3.1.1.4 | pldA | -
Lysophospholipase L1 (2-acylglycerophosphoglycerol, n-C14:1) (periplasm) | 1-Acyl-sn-glycero-3-phosphoglycerol (n-C14:1) + H2O -> sn-glycero-3-phosphoglycerol(1-) + hydron + myristoleate | periplasm | 3.1.1.5 | tesA | -
cardiolipin synthase (periplasmic, n-C16:0) | 2 Phosphatidylglycerol (dihexadecanoyl, n-C16:0) <-> Cardiolipin (tetrahexadecanoyl, n-C16:0) + glycerol | periplasm | - | clsB or clsA | -
cardiolipin hydrolase (periplasm, n-C16:0) | Cardiolipin (tetrahexadecanoyl, n-C16:0) + H2O -> hydron + 1,2-dihexadecanoyl-sn-glycerol-3-phosphate(2-) + Phosphatidylglycerol (dihexadecanoyl, n-C16:0) | periplasm | - | - | -
Phospholipase A1 (phosphatidylglycerol, n-C16:0) (periplasm) | H2O + Phosphatidylglycerol (dihexadecanoyl, n-C16:0) -> 2-Acyl-sn-glycero-3-phosphoglycerol (n-C16:0) + hydron + hexadecanoate | periplasm | 3.1.1.32 | pldA | -
Phospholipase A2 (phosphatidylglycerol, n-C16:0) (periplasm) | H2O + Phosphatidylglycerol (dihexadecanoyl, n-C16:0) -> 1-hexadecanoyl-sn-glycero-3-phospho-(1'-sn-glycerol)(1-) + hydron + hexadecanoate | periplasm | 3.1.1.4 | pldA | -
Lysophospholipase L1 (2-acylglycerophosphoglycerol, n-C16:0) (periplasm) | 1-hexadecanoyl-sn-glycero-3-phospho-(1'-sn-glycerol)(1-) + H2O -> sn-glycero-3-phosphoglycerol(1-) + hydron + hexadecanoate | periplasm | 3.1.1.5 | tesA | -
Phosphatidate phosphatase (periplasmic, n-C16:0) | H2O + 1,2-dihexadecanoyl-sn-glycerol-3-phosphate(2-) -> 1,2-dipalmitoyl-sn-glycerol + phosphate | periplasm | 3.1.3.4 | pgpB | -
Phospholipase A1 (phosphatidate, n-C16:0) (periplasm) | H2O + 1,2-dihexadecanoyl-sn-glycerol-3-phosphate(2-) -> 2-hexadecanoyl-sn-glycerol 3-phosphate + hexadecanoate | periplasm | 3.1.1.32 | pldA | -
Phospholipase A2 (phosphatidate, n-C16:0) (periplasm) | H2O + 1,2-dihexadecanoyl-sn-glycerol-3-phosphate(2-) -> 1-palmitoyl-sn-glycerol 3-phosphate(2-) + hydron + hexadecanoate | periplasm | 3.1.1.4 | pldA | -
Lysophospholipase L1 (2-acylglycerophosphotidate, n-C16:0) (periplasm) | 1-palmitoyl-sn-glycerol 3-phosphate(2-) + H2O -> sn-glycerol 3-phosphate(2-) + hydron + hexadecanoate | periplasm | 3.1.1.5 | tesA | -
cardiolipin synthase (periplasmic, n-C16:1) | 2 Phosphatidylglycerol (dihexadec-9-enoyl, n-C16:1) <-> Cardiolipin (tetrahexadec-9-enoyl, n-C16:1) + glycerol | periplasm | - | clsA or clsB | -
cardiolipin hydrolase (periplasm, n-C16:1) | Cardiolipin (tetrahexadec-9-enoyl, n-C16:1) + H2O -> hydron + 1,2-dihexadec-9-enoyl-sn-glycerol 3-phosphate + Phosphatidylglycerol (dihexadec-9-enoyl, n-C16:1) | periplasm | - | - | -
Phosphatidate phosphatase (periplasmic, n-C16:1) | H2O + 1,2-dihexadec-9-enoyl-sn-glycerol 3-phosphate -> 1,2-di-palmitoleoyl-2-sn-glycerol + phosphate | periplasm | 3.1.3.4 | pgpB | -
Phospholipase A1 (phosphatidate, n-C16:1) (periplasm) | H2O + 1,2-dihexadec-9-enoyl-sn-glycerol 3-phosphate -> 2-hexadec-9-enoyl-sn-glycerol 3-phosphate + palmitoleate | periplasm | 3.1.1.32 | pldA | -
Phospholipase A2 (phosphatidate, n-C16:1) (periplasm) | H2O + 1,2-dihexadec-9-enoyl-sn-glycerol 3-phosphate -> 1-hexadec-9-enoyl-sn-glycerol 3-phosphate + hydron + palmitoleate | periplasm | 3.1.1.4 | pldA | -
Lysophospholipase L1 (2-acylglycerophosphotidate, n-C16:1) (periplasm) | 1-hexadec-9-enoyl-sn-glycerol 3-phosphate + H2O -> sn-glycerol 3-phosphate(2-) + hydron + palmitoleate | periplasm | 3.1.1.5 | tesA | -
Phospholipase A1 (phosphatidylglycerol, n-C16:1) (periplasm) | H2O + Phosphatidylglycerol (dihexadec-9-enoyl, n-C16:1) -> 2-Acyl-sn-glycero-3-phosphoglycerol (n-C16:1) + hydron + palmitoleate | periplasm | 3.1.1.32 | pldA | -
Phospholipase A2 (phosphatidylglycerol, n-C16:1) (periplasm) | H2O + Phosphatidylglycerol (dihexadec-9-enoyl, n-C16:1) -> 1-Acyl-sn-glycero-3-phosphoglycerol (n-C16:1) + hydron + palmitoleate | periplasm | 3.1.1.4 | pldA | -
Lysophospholipase L1 (2-acylglycerophosphoglycerol, n-C16:1) (periplasm) | 1-Acyl-sn-glycero-3-phosphoglycerol (n-C16:1) + H2O -> sn-glycero-3-phosphoglycerol(1-) + hydron + palmitoleate | periplasm | 3.1.1.5 | tesA | -
cardiolipin synthase (periplasmic, n-C18:0) | 2 Phosphatidylglycerol (dioctadecanoyl, n-C18:0) <-> Cardiolipin (tetraoctadecanoyl, n-C18:0) + glycerol | periplasm | - | clsB or clsA | -
cardiolipin hydrolase (periplasm, n-C18:0) | Cardiolipin (tetraoctadecanoyl, n-C18:0) + H2O -> hydron + 1,2-dioctadecanoyl-sn-glycerol 3-phosphate + Phosphatidylglycerol (dioctadecanoyl, n-C18:0) | periplasm | - | - | -
Phosphatidate phosphatase (periplasmic, n-C18:0) | H2O + 1,2-dioctadecanoyl-sn-glycerol 3-phosphate -> 1,2-dioctadecanoyl-sn-glycerol + phosphate | periplasm | 3.1.3.4 | pgpB | -
Phospholipase A1 (phosphatidate, n-C18:0) (periplasm) | H2O + 1,2-dioctadecanoyl-sn-glycerol 3-phosphate -> 2-octadecanoyl-sn-glycerol 3-phosphate + octadecanoate | periplasm | 3.1.1.32 | pldA | -
Phospholipase A2 (phosphatidate, n-C18:0) (periplasm) | H2O + 1,2-dioctadecanoyl-sn-glycerol 3-phosphate -> 1-stearoyl-sn-glycero-3-phosphate(2-) + hydron + octadecanoate | periplasm | 3.1.1.4 | pldA | -
Lysophospholipase L1 (2-acylglycerophosphotidate, n-C18:0) (periplasm) | 1-stearoyl-sn-glycero-3-phosphate(2-) + H2O -> sn-glycerol 3-phosphate(2-) + hydron + octadecanoate | periplasm | 3.1.1.5 | tesA | -
Phospholipase A1 (phosphatidylglycerol, n-C18:0) (periplasm) | H2O + Phosphatidylglycerol (dioctadecanoyl, n-C18:0) -> 2-Acyl-sn-glycero-3-phosphoglycerol (n-C18:0) + hydron + octadecanoate | periplasm | 3.1.1.32 | pldA | -
Phospholipase A2 (phosphatidylglycerol, n-C18:0) (periplasm) | H2O + Phosphatidylglycerol (dioctadecanoyl, n-C18:0) -> 1-octadecanoyl-sn-glycero-3-phospho-(1'-sn-glycerol)(1-) + hydron + octadecanoate | periplasm | 3.1.1.4 | pldA | -
Lysophospholipase L1 (2-acylglycerophosphoglycerol, n-C18:0) (periplasm) | 1-octadecanoyl-sn-glycero-3-phospho-(1'-sn-glycerol)(1-) + H2O -> sn-glycero-3-phosphoglycerol(1-) + hydron + octadecanoate | periplasm | 3.1.1.5 | tesA | -
cardiolipin synthase (periplasmic, n-C18:1) | 2 Phosphatidylglycerol (dioctadec-11-enoyl, n-C18:1) <-> Cardiolipin (tetraoctadec-11-enoyl, n-C18:1) + glycerol | periplasm | - | clsB or clsA | -
cardiolipin hydrolase (periplasm, n-C18:1) | Cardiolipin (tetraoctadec-11-enoyl, n-C18:1) + H2O -> hydron + 1,2-dioctadec-11-enoyl-sn-glycerol 3-phosphate + Phosphatidylglycerol (dioctadec-11-enoyl, n-C18:1) | periplasm | - | - | -
Phosphatidate phosphatase (periplasmic, n-C18:1) | H2O + 1,2-dioctadec-11-enoyl-sn-glycerol 3-phosphate -> 1,2-di-[(11Z)-octadecenoyl]glycerol + phosphate | periplasm | 3.1.3.4 | pgpB | -
Phospholipase A1 (phosphatidate, n-C18:1) (periplasm) | H2O + 1,2-dioctadec-11-enoyl-sn-glycerol 3-phosphate -> 2-octadec-11-enoyl-sn-glycerol 3-phosphate + oleate | periplasm | 3.1.1.32 | pldA | -
Phospholipase A2 (phosphatidate, n-C18:1) (periplasm) | H2O + 1,2-dioctadec-11-enoyl-sn-glycerol 3-phosphate -> 1-octadec-11-enoyl-sn-glycerol 3-phosphate + hydron + oleate | periplasm | 3.1.1.4 | pldA | -
Lysophospholipase L1 (2-acylglycerophosphotidate, n-C18:1) (periplasm) | 1-octadec-11-enoyl-sn-glycerol 3-phosphate + H2O -> sn-glycerol 3-phosphate(2-) + hydron + oleate | periplasm | 3.1.1.5 | tesA | -
Phospholipase A1 (phosphatidylglycerol, n-C18:1) (periplasm) | H2O + Phosphatidylglycerol (dioctadec-11-enoyl, n-C18:1) -> 2-Acyl-sn-glycero-3-phosphoglycerol (n-C18:1) + hydron + oleate | periplasm | 3.1.1.32 | pldA | -
Phospholipase A2 (phosphatidylglycerol, n-C18:1) (periplasm) | H2O + Phosphatidylglycerol (dioctadec-11-enoyl, n-C18:1) -> 1-Acyl-sn-glycero-3-phosphoglycerol (n-C18:1) + hydron + oleate | periplasm | 3.1.1.4 | pldA | -
Lysophospholipase L1 (2-acylglycerophosphoglycerol, n-C18:1) (periplasm) | 1-Acyl-sn-glycero-3-phosphoglycerol (n-C18:1) + H2O -> sn-glycero-3-phosphoglycerol(1-) + hydron + oleate | periplasm | 3.1.1.5 | tesA | -
phosphatidylglycerol phosphate phosphatase (periplasm, n-C14:0) | H2O + Phosphatidylglycerophosphate (ditetradecanoyl, n-C14:0) -> Phosphatidylglycerol (ditetradecanoyl, n-C14:0) + phosphate | periplasm | 3.1.3.27 | pgpA or pgpB | -
phosphatidylglycerol phosphate phosphatase (periplasm, n-C14:1) | H2O + Phosphatidylglycerophosphate (ditetradec-7-enoyl, n-C14:1) -> Phosphatidylglycerol (ditetradec-7-enoyl, n-C14:1) + phosphate | periplasm | 3.1.3.27 | pgpA or pgpB | -
phosphatidylglycerol phosphate phosphatase (periplasm, n-C16:0) | H2O + Phosphatidylglycerophosphate (dihexadecanoyl, n-C16:0) -> Phosphatidylglycerol (dihexadecanoyl, n-C16:0) + phosphate | periplasm | 3.1.3.27 | pgpA or pgpB | -
phosphatidylglycerol phosphate phosphatase (periplasm, n-C16:1) | H2O + Phosphatidylglycerophosphate (dihexadec-9-enoyl, n-C16:1) -> Phosphatidylglycerol (dihexadec-9-enoyl, n-C16:1) + phosphate | periplasm | 3.1.3.27 | pgpA or pgpB | -
phosphatidylglycerol phosphate phosphatase (periplasm, n-C18:0) | H2O + Phosphatidylglycerophosphate (dioctadecanoyl, n-C18:0) -> Phosphatidylglycerol (dioctadecanoyl, n-C18:0) + phosphate | periplasm | 3.1.3.27 | pgpA or pgpB | -
phosphatidylglycerol phosphate phosphatase (periplasm, n-C18:1) | H2O + Phosphatidylglycerophosphate (dioctadec-11-enoyl, n-C18:1) -> Phosphatidylglycerol (dioctadec-11-enoyl, n-C18:1) + phosphate | periplasm | 3.1.3.27 | pgpA or pgpB | -
Phospholipase A1 (phosphatidylethanolamine, n-C12:0) (periplasm) | H2O + Phosphatidylethanolamine (didodecanoyl, n-C12:0) -> 2-Acyl-sn-glycero-3-phosphoethanolamine (n-C12:0) + dodecanoate + hydron | periplasm | 3.1.1.32 | pldA | -
Phospholipase A1 (phosphatidylethanolamine, n-C14:0) (periplasm) | H2O + Phosphatidylethanolamine (ditetradecanoyl, n-C14:0) -> PE(0:0/14:0) + hydron + tetradecanoate | periplasm | 3.1.1.32 | pldA | -
Phospholipase A1 (phosphatidylethanolamine, n-C14:1) (periplasm) | H2O + Phosphatidylethanolamine (ditetradec-7-enoyl, n-C14:1) -> 2-Acyl-sn-glycero-3-phosphoethanolamine (n-C14:1) + hydron + myristoleate | periplasm | 3.1.1.32 | pldA | -
Phospholipase A1 (phosphatidylethanolamine, n-C16:0) (periplasm) | H2O + 1,2-dihexadecanoyl-sn-glycero-3-phosphoethanolamine zwitterion -> 2-hexadecanoyl-sn-glycero-3-phosphoethanolamine zwitterion + hydron + hexadecanoate | periplasm | 3.1.1.32 | pldA | -
Phospholipase A1 (phosphatidylethanolamine, n-C16:1) (periplasm) | H2O + Phosphatidylethanolamine (dihexadec-9enoyl, n-C16:1) -> 2-Acyl-sn-glycero-3-phosphoethanolamine (n-C16:1) + hydron + palmitoleate | periplasm | 3.1.1.32 | pldA | -
Phospholipase A1 (phosphatidylethanolamine, n-C18:0) (periplasm) | H2O + 1,2-distearoylphosphatidylethanolamine zwitterion -> 2-octadecanoyl-sn-glycero-3-phosphoethanolamine + hydron + octadecanoate | periplasm | 3.1.1.32 | pldA | -
Phospholipase A1 (phosphatidylethanolamine, n-C18:1) (periplasm) | H2O + Phosphatidylethanolamine (dioctadec-11-enoyl, n-C18:1) -> 2-Acyl-sn-glycero-3-phosphoethanolamine (n-C18:1) + hydron + oleate | periplasm | 3.1.1.32 | pldA | -
Phospholipase A2 (phosphatidylethanolamine, n-C12:0) (periplasm) | H2O + Phosphatidylethanolamine (didodecanoyl, n-C12:0) -> PE(12:0/0:0) + dodecanoate + hydron | periplasm | 3.1.1.4 | pldA | -
Lysophospholipase L1 (2-acylglycerophosphoethanolamine, n-C12:0) (periplasm) | PE(12:0/0:0) + H2O -> dodecanoate + glycerophosphatidylethanolamine + hydron | periplasm | 3.1.1.5 | tesA | -
Glycerophosphodiester phosphodiesterase (Glycerophosphoethanolamine) | glycerophosphatidylethanolamine + H2O -> ethanolaminium(1+) + sn-glycerol 3-phosphate(2-) + hydron | periplasm | 3.1.4.46 | glpQ | -
Phospholipase A2 (phosphatidylethanolamine, n-C14:0) (periplasm) | H2O + Phosphatidylethanolamine (ditetradecanoyl, n-C14:0) -> 1-myristoyl-sn-glycero-3-phosphoethanolamine zwitterion + hydron + tetradecanoate | periplasm | 3.1.1.4 | pldA | -
Lysophospholipase L1 (2-acylglycerophosphoethanolamine, n-C14:0) (periplasm) | 1-myristoyl-sn-glycero-3-phosphoethanolamine zwitterion + H2O -> glycerophosphatidylethanolamine + hydron + tetradecanoate | periplasm | 3.1.1.5 | tesA | -
Phospholipase A2 (phosphatidylethanolamine, n-C14:1) (periplasm) | H2O + Phosphatidylethanolamine (ditetradec-7-enoyl, n-C14:1) -> 1-Acyl-sn-glycero-3-phosphoethanolamine (n-C14:1) + hydron + myristoleate | periplasm | 3.1.1.4 | pldA | -
Lysophospholipase L1 (2-acylglycerophosphoethanolamine, n-C14:1) (periplasm) | 1-Acyl-sn-glycero-3-phosphoethanolamine (n-C14:1) + H2O -> glycerophosphatidylethanolamine + hydron + myristoleate | periplasm | 3.1.1.5 | tesA | -
Phospholipase A2 (phosphatidylethanolamine, n-C16:0) (periplasm) | H2O + 1,2-dihexadecanoyl-sn-glycero-3-phosphoethanolamine zwitterion -> 1-hexadecanoyl-sn-glycero-3-phosphoethanolamine zwitterion + hydron + hexadecanoate | periplasm | 3.1.1.4 | pldA | -
Lysophospholipase L1 (2-acylglycerophosphoethanolamine, n-C16:0) (periplasm) | 1-hexadecanoyl-sn-glycero-3-phosphoethanolamine zwitterion + H2O -> glycerophosphatidylethanolamine + hydron + hexadecanoate | periplasm | 3.1.1.5 | tesA | -
Phospholipase A2 (phosphatidylethanolamine, n-C16:1) (periplasm) | H2O + Phosphatidylethanolamine (dihexadec-9enoyl, n-C16:1) -> 1-Acyl-sn-glycero-3-phosphoethanolamine (n-C16:1) + hydron + palmitoleate | periplasm | 3.1.1.4 | pldA | -
Lysophospholipase L1 (2-acylglycerophosphoethanolamine, n-C16:1) (periplasm) | 1-Acyl-sn-glycero-3-phosphoethanolamine (n-C16:1) + H2O -> glycerophosphatidylethanolamine + hydron + palmitoleate | periplasm | 3.1.1.5 | tesA | -
Phospholipase A2 (phosphatidylethanolamine, n-C18:0) (periplasm) | H2O + 1,2-distearoylphosphatidylethanolamine zwitterion -> 1-stearoyl-sn-glycero-3-phosphoethanolamine + hydron + octadecanoate | periplasm | 3.1.1.4 | pldA | -
Lysophospholipase L1 (2-acylglycerophosphoethanolamine, n-C18:0) (periplasm) | 1-stearoyl-sn-glycero-3-phosphoethanolamine + H2O -> glycerophosphatidylethanolamine + hydron + octadecanoate | periplasm | 3.1.1.5 | tesA | -
Phospholipase A2 (phosphatidylethanolamine, n-C18:1) (periplasm) | H2O + Phosphatidylethanolamine (dioctadec-11-enoyl, n-C18:1) -> 1-Acyl-sn-glycero-3-phosphoethanolamine (n-C18:1) + hydron + oleate | periplasm | 3.1.1.4 | pldA | -
Lysophospholipase L1 (2-acylglycerophosphoethanolamine, n-C18:1) (periplasm) | 1-Acyl-sn-glycero-3-phosphoethanolamine (n-C18:1) + H2O -> glycerophosphatidylethanolamine + hydron + oleate | periplasm | 3.1.1.5 | tesA | -